Lactobacillus casei Lc-10 (Tjmoutinho/Lactobacillus): Glycerolipid metabolism
Organism: Lacticaseibacillus casei
3 reactions and 5 genes.
The model file names no subsystems; reactions are grouped by the subsystem or pathway that their identifiers have in BiGG, VMH, KEGG or MetaCyc, so a group may be only a fragment of its pathway.

1. glycerol:NAD+ 2-oxidoreductase (rxn00762_c), EC 1.1.1.6
   NAD + Glycerol ⇌ NADH + H+ + Glycerone  (cytosol)
   Genes: 1051655_._5_._peg_._2838 or 1051655_._5_._peg_._2838

2. ATP:glycerol 3-phosphotransferase (rxn00615_c), EC 2.7.1.30
   ATP + Glycerol ⇌ ADP + H+ + Glycerol-3-phosphate  (cytosol)
   Genes: 1051655_._5_._peg_._2636 or 1051655_._5_._peg_._598

3. Glycerol:NAD+ oxidoreductase (rxn00763_c), EC 1.1.1.-, 1.1.1.1, 1.1.1.21
   NAD + Glycerol ⇌ NADH + H+ + D-Glyceraldehyde  (cytosol)
   Genes: 1051655_._5_._peg_._2186 or 1051655_._5_._peg_._708